One subsystem of SRR9221909.asm1 (Gibbons-Lab/2021_microbiome_course_data), a genome-scale metabolic model of an organism or community that the file does not name: 4 reactions and 4 genes.
The model file names no subsystems; reactions are grouped by the subsystem or pathway that their identifiers have in BiGG, VMH, KEGG or MetaCyc, so a group may be only a fragment of its pathway.

1. Malic enzyme (NAD), EC 1.1.1.38, 1.1.1.39
   L-Malate + NAD+ -> CO2 + NADH + Pyruvate  (cytosol)
   Genes: k79_63_77

2. Malic enzyme (NADP), EC 1.1.1.40
   L-Malate + NADP+ -> CO2 + NADPH + Pyruvate  (cytosol)
   Genes: k79_63_77

3. Inorganic diphosphatase, EC 3.6.1.1
   H2O + Diphosphate -> H+ + 2 Phosphate  (cytosol)
   Genes: k79_119_29 or k79_64_41 or k79_97_48

4. Inorganic triphosphatase, EC 3.6.1.25
   H2O + Inorganic triphosphate -> H+ + Phosphate + Diphosphate  (cytosol)
   Genes: k79_119_29 or k79_97_48

Genes: k79_63_77, k79_119_29, k79_64_41, k79_97_48

Subsystem: Anaplerotic Reactions